One subsystem of AGORA2 Enterococcus saccharolyticus ATCC 43076, a genome-scale metabolic model of Enterococcus saccharolyticus ATCC 43076, version 2.01: 13 reactions and 15 genes.

- ATP + NAD+ -> ADP + H+ + NADP+ in the cytosol. NAD Kinase (EC 2.7.1.23), encoded by WP_016175794.1 or I572_RS11890.
- dTTP + NAD+ -> dTDP + H+ + NADP+ in the cytosol. NAD kinase (dTTP) (EC 2.7.1.23), encoded by WP_016175794.1 or I572_RS11890.
- ATP + H+ + NMN -> NAD+ + Diphosphate in the cytosol. nicotinamide-nucleotide adenylyltransferase (EC 2.7.7.1, 2.7.7.18), encoded by I572_RS09655.
- ADP + H+ + NMN -> ATP + N-Ribosylnicotinamide in the cytosol. NMN phosphatase (EC 3.1.3.2), encoded by I572_RS09375.
- phosphate + N-Ribosylnicotinamide <-> H+ + Nicotinamide + alpha-D-Ribose 1-phosphate in the cytosol. Purine-Nucleoside Phosphorylase (EC 2.4.2.-, 2.4.2.1), encoded by (I572_RS00385 or I572_RS00390) or (WP_016176315.1 or WP_016176316.1).
- H2O + Nicotinamide -> Nicotinate + Ammonium in the cytosol. nicotinamidase (EC 3.5.1.19), encoded by I572_RS03635.
- H+ + Nicotinate + 5-Phospho-alpha-D-ribose 1-diphosphate -> Nicotinate D-ribonucleotide + Diphosphate in the cytosol. NAPRTase (EC 2.4.2.11), encoded by WP_016174449.1 or I572_RS05110.
- ATP + H+ + Nicotinate D-ribonucleotide -> Deamino-NAD+ + Diphosphate in the cytosol. Nicotinate-Nucleotide Adenylyltransferase (EC 2.7.7.1, 2.7.7.18), encoded by 1139996.4.1940_4.peg.
- ATP + Deamino-NAD+ + Ammonium -> AMP + H+ + NAD+ + Diphosphate in the cytosol. NAD synthase (nh3) (EC 6.3.1.5, 6.3.5.1), encoded by 1139996.4.1020.peg.
- 5,6-Dimethylbenzimidazole + Nicotinate D-ribonucleotide -> N1-(5-Phospho-alpha-D-ribosyl)-5,6-dimethylbenzimidazole + H+ + Nicotinate in the cytosol. Nicotinate-nucleotide dimethylbenzimidazole phosphoribosyltransferase (EC 2.4.2.21), no gene assigned.
- H+ + Nicotinate + alpha-D-Ribose 1-phosphate <-> Nicotinate D-ribonucleoside + phosphate in the cytosol. nucleotide phosphatase (EC 2.4.2.1), encoded by (I572_RS00390 or I572_RS00385) or (WP_016176315.1 or WP_016176316.1).
- H2O + Nicotinate D-ribonucleotide -> Nicotinate D-ribonucleoside + phosphate in the cytosol. Nicotinate D-Ribonucleotide Phosphohydrolase (EC 3.1.3.-, 3.1.3.5), encoded by I572_RS08910.
- Hydrogen peroxide + H+ + NADH -> 2 H2O + NAD+ in the cytosol. NADH peroxidase, encoded by I572_RS06515 or I572_RS06515.

Genes: WP_016175794.1, I572_RS11890, 1139996.4.1020.peg, WP_016174449.1, I572_RS05110, I572_RS09655, I572_RS09375, I572_RS03635, 1139996.4.1940_4.peg, I572_RS00390, I572_RS00385, WP_016176315.1, WP_016176316.1, I572_RS06515, I572_RS08910

Subsystem: NAD metabolism